One subsystem of blankName (SysBioChalmers/Yarrowia_Multifactor), a genome-scale metabolic model of Yarrowia lipolytica CLIB122: 23 reactions and 14 genes.

reaction | equation | compartment | EC | gene rule | PMID
D-arabinose 1-dehydrogenase (NAD) | NAD + D-arabinose + 0.0813353 prot_Q6BZU5 -> H+_p+1 + NADH + D-arabinono-1,4-lactone | cytoplasm | - | YALI0F30811g | - Closed in the default model.
xylose reductase | H+_p+1 + D-xylose + NADPH + 0.0415139 prot_Q6C9X2 -> xylitol + NADP(+) | cytoplasm | - | YALI0D07634g | -
xylitol dehydrogenase (D-xyulose-forming) | xylitol + NAD + 0.0622974 prot_Q6C648 -> H+_p+1 + D-xylulose + NADH | cytoplasm | - | YALI0E12463g | -
arabinose reductase | H+_p+1 + L-arabinose + NADPH + 0.247413 prot_Q6C9X2 -> L-arabinitol + NADP(+) | cytoplasm | - | YALI0D07634g | -
D-arabinose 1-dehydrogenase (NADP) | NADP(+) + D-arabinose + 0.637781 prot_Q6CGV3 -> H+_p+1 + NADPH + D-arabinono-1,4-lactone | cytoplasm | - | YALI0A15906g | - Closed in the default model.
UDP-glucose:NAD+ 6-oxidoreductase (reversible) | 3 H+_p+1 + 2 NADH + UDP-D-glucuronate + 6.87579 prot_Q6C7T7 -> 2 NAD + H2O + UDP-D-glucose | cytoplasm | - | YALI0D25476g | -
UDP-glucose:NAD+ 6-oxidoreductase | 2 NAD + H2O + UDP-D-glucose + 2.05743 prot_Q6C7T7 -> 3 H+_p+1 + 2 NADH + UDP-D-glucuronate | cytoplasm | - | YALI0D25476g | -
erythrose reductase | H+_p+1 + NADH + erythrose + 0.833323 prot_standard -> NAD + erythritol | cytoplasm | - | - | -
erythrose reductase (reversible) | NAD + erythritol + 0.833323 prot_standard -> H+_p+1 + NADH + erythrose | cytoplasm | - | - | -
arabinitol dehydrogenase | H+_p+1 + D-xylulose + NADH + 0.833323 prot_standard -> NAD + D-arabinitol | cytoplasm | - | - | -
arabinitol dehydrogenase (reversible) | NAD + D-arabinitol + 0.833323 prot_standard -> H+_p+1 + D-xylulose + NADH | cytoplasm | - | - | -
xylulokinase | D-xylulose + ATP + 14.2129 prot_Q6C246 -> H+_p+1 + ADP + D-xylulose 5-phosphate | cytoplasm | - | YALI0F10923g | -
erythrose kinase (reversible) | ATP + erythrose + 0.833323 prot_standard -> D-erythrose 4-phosphate + ADP | cytoplasm | - | - | -
erythrose kinase | D-erythrose 4-phosphate + ADP + 0.833323 prot_standard -> ATP + erythrose | cytoplasm | - | - | -
D-arabinono-1,4-lactone oxidase | oxygen + D-arabinono-1,4-lactone + 0.782828 prot_Q6CG88 -> hydrogen peroxide + dehydro-D-arabinono-1,4-lactone | cytoplasm | - | YALI0A21263g | -
D-arabinono-1,4-lactone oxidase (reversible) | hydrogen peroxide + dehydro-D-arabinono-1,4-lactone + 3.23234 prot_Q6CG88 -> oxygen + D-arabinono-1,4-lactone | cytoplasm | - | YALI0A21263g | -
D-arabinose 1-dehydrogenase (NADP) | NADP(+) + D-arabinose + 0.69924 prot_Q6CFG7 -> H+_p+1 + NADPH + D-arabinono-1,4-lactone | cytoplasm | - | YALI0B07117g | - Closed in the default model.
D-arabinose 1-dehydrogenase (NADP) | NADP(+) + D-arabinose + 0.638656 prot_Q6CDR7 -> H+_p+1 + NADPH + D-arabinono-1,4-lactone | cytoplasm | - | YALI0B21780g | - Closed in the default model.
D-arabinose 1-dehydrogenase (NADP) | NADP(+) + D-arabinose + 0.640072 prot_Q6CCI5 -> H+_p+1 + NADPH + D-arabinono-1,4-lactone | cytoplasm | - | YALI0C09119g | - Closed in the default model.
D-arabinose 1-dehydrogenase (NADP) | NADP(+) + D-arabinose + 0.651488 prot_Q6CC16 -> H+_p+1 + NADPH + D-arabinono-1,4-lactone | cytoplasm | - | YALI0C13508g | - Closed in the default model.
D-arabinose 1-dehydrogenase (NADP) | NADP(+) + D-arabinose + 0.639569 prot_Q6CAC3 -> H+_p+1 + NADPH + D-arabinono-1,4-lactone | cytoplasm | - | YALI0D04092g | - Closed in the default model.
D-arabinose 1-dehydrogenase (NADP) | NADP(+) + D-arabinose + 0.638004 prot_Q6C5G1 -> H+_p+1 + NADPH + D-arabinono-1,4-lactone | cytoplasm | - | YALI0E18348g | - Closed in the default model.
D-arabinose 1-dehydrogenase (NADP) | NADP(+) + D-arabinose + 0.677673 prot_Q6C2L0 -> H+_p+1 + NADPH + D-arabinono-1,4-lactone | cytoplasm | - | YALI0F06974g | - Closed in the default model.

Genes: YALI0E12463g, YALI0D07634g, YALI0F10923g, YALI0A21263g, YALI0F30811g, YALI0A15906g, YALI0B07117g, YALI0B21780g, YALI0C09119g, YALI0C13508g, YALI0D04092g, YALI0E18348g, YALI0F06974g, YALI0D25476g

Subsystem: Pentose and glucuronate interconversions